SRR9220455.asm1 (Gibbons-Lab/2021_microbiome_course_data): Transport, solvent extrusion
Organism: an organism or community that the file does not name
18 reactions and 11 genes.
The model file names no subsystems; reactions are grouped by the subsystem or pathway that their identifiers have in BiGG, VMH, KEGG or MetaCyc, so a group may be only a fragment of its pathway.

1. Ampicilin  transport out via proton antiport TtgABC system  cytoplasmexternal
   Ampicillin [cytosol] + H+ [periplasm] -> Ampicillin [extracellular space] + H+ [cytosol]
   Genes: (k141_119_73 and k141_119_74 and k141_119_75) or (k141_122_85 and k141_122_86 and k141_2_12)

2. Ampicilin  transport out via proton antiport TtgABC system  periplasmexternal
   Ampicillin [periplasm] + H+ [periplasm] -> Ampicillin [extracellular space] + H+ [cytosol]
   Genes: (k141_119_73 and k141_119_74 and k141_119_75) or (k141_122_85 and k141_122_86 and k141_2_12)

3. Chloramphenicol extrusion
   Chloramphenicol [cytosol] + H+ [periplasm] -> Chloramphenicol [extracellular space] + H+ [cytosol]
   Genes: (k141_119_73 and k141_119_74 and k141_119_75) or (k141_122_85 and k141_122_86 and k141_2_12)

4. Chloramphenicol extrusion via ABC system
   ATP [cytosol] + Chloramphenicol [cytosol] + H2O [cytosol] -> ADP [cytosol] + Chloramphenicol [extracellular space] + H+ [cytosol] + Phosphate [cytosol]
   Genes: k141_89_299

5. Formaldehyde extrusion pump
   Formaldehyde [cytosol] + H+ [periplasm] -> Formaldehyde [extracellular space] + H+ [cytosol]
   Genes: k141_119_8 and k141_34_6

6. Formaldehyde extrusion  pp
   Formaldehyde [cytosol] + H+ [periplasm] -> Formaldehyde [periplasm] + H+ [cytosol]
   Genes: k141_123_21

7. Indole transport out via proton antiport  cytosolexternal
   H+ [periplasm] + Indole [cytosol] -> H+ [cytosol] + Indole [extracellular space]
   Genes: (k141_119_73 and k141_119_74 and k141_119_75) or (k141_122_85 and k141_122_86 and k141_2_12)

8. Indole transport out via proton antiport  periplasmexternal
   H+ [periplasm] + Indole [periplasm] -> H+ [cytosol] + Indole [extracellular space]
   Genes: (k141_119_73 and k141_119_74 and k141_119_75) or (k141_122_85 and k141_122_86 and k141_2_12)

9. M xylene  transport out via proton antiport  cytosolexternal
   H+ [periplasm] + M-Xylene [cytosol] -> H+ [cytosol] + M-Xylene [extracellular space]
   Genes: (k141_119_73 and k141_119_74 and k141_119_75) or (k141_122_85 and k141_122_86 and k141_2_12)

10. M xylene transport out via proton antiport  periplasmexternal
   H+ [periplasm] + M-Xylene [periplasm] -> H+ [cytosol] + M-Xylene [extracellular space]
   Genes: (k141_119_73 and k141_119_74 and k141_119_75) or (k141_122_85 and k141_122_86 and k141_2_12)

11. Phenylethanol extrusiont via ABC system
   ATP [cytosol] + H2O [cytosol] + Phenylethyl alcohol [cytosol] -> ADP [cytosol] + H+ [cytosol] + Phenylethyl alcohol [extracellular space] + Phosphate [cytosol]
   Genes: k141_89_299

12. P xylene  transport out via proton antiport  cytosolexternal
   H+ [periplasm] + P-methyltoluene [cytosol] -> H+ [cytosol] + P-methyltoluene [extracellular space]
   Genes: (k141_119_73 and k141_119_74 and k141_119_75) or (k141_122_85 and k141_122_86 and k141_2_12)

13. P xylene transport out via proton antiport  periplasmexternal
   H+ [periplasm] + P-methyltoluene [periplasm] -> H+ [cytosol] + P-methyltoluene [extracellular space]
   Genes: (k141_119_73 and k141_119_74 and k141_119_75) or (k141_122_85 and k141_122_86 and k141_2_12)

14. Toluene  transport out via proton antiport  cytosolexternal
   H+ [periplasm] + Toluene [cytosol] -> H+ [cytosol] + Toluene [extracellular space]
   Genes: (k141_119_73 and k141_119_74 and k141_119_75) or (k141_122_85 and k141_122_86 and k141_2_12)

15. Toluene  transport out via proton antiport  cytosolperiplasm
   H+ [periplasm] + Toluene [cytosol] -> H+ [cytosol] + Toluene [periplasm]
   Genes: k141_79_82

16. Toluene transport out via proton antiport  periplasmexternal
   H+ [periplasm] + Toluene [periplasm] -> H+ [cytosol] + Toluene [extracellular space]
   Genes: (k141_119_73 and k141_119_74 and k141_119_75) or (k141_122_85 and k141_122_86 and k141_2_12)

17. Tetracycline transport via TtgABC  system
   H+ [periplasm] + Tetracycline [cytosol] -> H+ [cytosol] + Tetracycline [extracellular space]
   Genes: (k141_119_73 and k141_119_74 and k141_119_75) or (k141_122_85 and k141_122_86 and k141_2_12)

18. Tetracycline Efflux  MSF
   H+ [periplasm] + Tetracycline [cytosol] -> H+ [cytosol] + Tetracycline [periplasm]
   Genes: k141_79_82

Genes: k141_119_73, k141_119_74, k141_119_75, k141_122_85, k141_122_86, k141_2_12, k141_89_299, k141_119_8, k141_34_6, k141_123_21, k141_79_82